Galactose metabolism in Companilactobacillus paralimentarius
Subsystem of Lactobacillus paralimentarius DSM 13961 = JCM 10707 (Tjmoutinho/Lactobacillus), a genome-scale metabolic model of Companilactobacillus paralimentarius. It holds 18 reactions and 20 genes.
The model file names no subsystems; reactions are grouped by the subsystem or pathway that their identifiers have in BiGG, VMH, KEGG or MetaCyc, so a group may be only a fragment of its pathway.

- H2O + Galactinol ⇌ Galactose + L-Inositol in the cytosol. 3-O-alpha-D-Galactosyl-1D-myo-inositol galactohydrolase (EC 3.2.1.22), encoded by 1423765_._4_._peg_._133.
- H2O + Epimelibiose ⇌ Galactose + D-Mannose in the cytosol. Epimelibiose galactohydrolase (EC 3.2.1.22), encoded by 1423765_._4_._peg_._133.
- H2O + Melibiose ⇌ D-Glucose + Galactose in the cytosol. melibiose galactohydrolase (EC 3.2.1.22), encoded by (1423765_._4_._peg_._2656 or 1423765_._4_._peg_._830 or 1423765_._4_._peg_._85) or 1423765_._4_._peg_._133.
- H2O + Galactosylglycerol ⇌ Glycerol + Galactose in the cytosol. Galactosylglycerol galactohydrolase (EC 3.2.1.22), encoded by 1423765_._4_._peg_._133.
- ATP + Galactose ⇌ ADP + H+ + D-Galactose 1-phosphate in the cytosol. ATP:D-galactose 1-phosphotransferase (EC 2.7.1.6), encoded by 1423765_._4_._peg_._1406.
- UTP + D-Galactose 1-phosphate ⇌ PPi + UDP-galactose in the cytosol. UTP:alpha-D-galactose-1-phosphate uridylyltransferase (EC 2.7.7.10), encoded by 1423765_._4_._peg_._1075 or 1423765_._4_._peg_._1405.
- UDP-glucose ⇌ UDP-galactose in the cytosol. UDPglucose 4-epimerase (EC 5.1.3.2), encoded by 1423765_._4_._peg_._1540 or 1423765_._4_._peg_._2235.
- H2O + Melibiitol ⇌ Galactose + Sorbitol in the cytosol. Melibiitol galactohydrolase (EC 3.2.1.22), encoded by 1423765_._4_._peg_._133.
- D-Galactonate → H2O + 2-Dehydro-3-deoxy-D-galactonate in the cytosol. D-Galactonate hydro-lyase (EC 4.2.1.6), encoded by 1423765_._4_._peg_._386 or 1423765_._4_._peg_._386.
- 6-Phospho-D-galactose ⇌ D-Tagatose 6-phosphate in the cytosol. D-Galactose 6-phosphate ketol-isomerase (EC 5.3.1.26), encoded by 1423765_._4_._peg_._2073.
- UTP + D-Tagatose 6-phosphate ⇌ UDP + H+ + D-Tagatose 1,6-biphosphate in the cytosol. UTP:D-Tagatose 6-phosphate 1-phosphotransferase (EC 2.7.1.11), encoded by 1423765_._4_._peg_._2499.
- CTP + D-Tagatose 6-phosphate ⇌ H+ + CDP + D-Tagatose 1,6-biphosphate in the cytosol. CTP:D-Tagatose 6-phosphate 1-phosphotransferase (EC 2.7.1.11), encoded by 1423765_._4_._peg_._2499.
- ATP + D-Tagatose 6-phosphate ⇌ ADP + H+ + D-Tagatose 1,6-biphosphate in the cytosol. ATP:D-tagatose-6-phosphate 1-phosphotransferase (EC 2.7.1.11, 2.7.1.144, 2.7.1.56), encoded by 1423765_._4_._peg_._1088 or 1423765_._4_._peg_._1077 or 1423765_._4_._peg_._2499 or 1423765_._4_._peg_._1406.
- ITP + D-Tagatose 6-phosphate ⇌ H+ + IDP + D-Tagatose 1,6-biphosphate in the cytosol. ITP:D-Tagatose 6-phosphate 1-phosphotransferase (EC 2.7.1.11), encoded by 1423765_._4_._peg_._2499.
- H2O + Stachyose → Galactose + Melitose in the cytosol. a-galactosidase (stachyose) (EC 3.2.1.22), encoded by (1423765_._4_._peg_._2656 or 1423765_._4_._peg_._830 or 1423765_._4_._peg_._85) or 1423765_._4_._peg_._133.
- H2O + Melitose → Sucrose + Galactose in the cytosol. Raffinose galactohydrolase (EC 3.2.1.22), encoded by (1423765_._4_._peg_._2656 or 1423765_._4_._peg_._830 or 1423765_._4_._peg_._85) or 1423765_._4_._peg_._133.
- H2O + Sucrose → D-Glucose + D-Fructose in the cytosol. sucrose glucohydrolase (EC 3.2.1.10, 3.2.1.20, 3.2.1.48), encoded by (1423765_._4_._peg_._107 or 1423765_._4_._peg_._2201 or 1423765_._4_._peg_._812 or 1423765_._4_._peg_._813) or 1423765_._4_._peg_._1838 or 1423765_._4_._peg_._767.
- H2O + Manninotriose → Galactose + Melibiose in the cytosol. rxn03838 (EC 3.2.1.22), encoded by (1423765_._4_._peg_._2656 or 1423765_._4_._peg_._830 or 1423765_._4_._peg_._85) or 1423765_._4_._peg_._133.